Pathway: Metabolic pathways - Hafnia paralvei (part 7 of 10)
KEGG pathway hpar01100
Organism: Hafnia paralvei (Prokaryotes > Bacteria > Enterobacteria > Hafnia)
Genes are placed on KEGG's reference pathway by orthology. The organism may not use every step.
Only part of this genome's gene assignments is listed here.

[Further reactions]
- L-Ornithine <=> D-Ornithine (R00672, EC 5.1.1.10, 5.1.1.12). Catalysed by ornithine racemase: AL518_07045; amino-acid racemase: AL518_18210.
- L-Arogenate <=> L-Phenylalanine. L-Arogenate <=> L-Phenylalanine + H2O + CO2 (R00691, EC 4.2.1.51). Catalysed by chorismate mutase / prephenate dehydratase: pheA.
- N-Acetyl-D-glucosamine <=> N-Acetyl-D-glucosamine 6-phosphate. ATP + N-Acetyl-D-glucosamine <=> ADP + N-Acetyl-D-glucosamine 6-phosphate (R01201, EC 2.7.1.59). Catalysed by N-acetylglucosamine kinase: AL518_15765.
- L-Ornithine <=> Putrescine. L-Ornithine <=> Putrescine + CO2 (R00670, EC 4.1.1.17). Catalysed by ornithine decarboxylase: speF (AL518_02855).
- Thiosulfate <=> Tetrathionate. 2 Thiosulfate + 2 Ferricytochrome c <=> Tetrathionate + 2 Ferrocytochrome c (R00029, EC 1.8.2.2). Catalysed by thiosulfate dehydrogenase: AL518_00350.
- Hexadecanoic acid <=> Palmitoyl-CoA. ATP + Hexadecanoic acid + CoA <=> AMP + Palmitoyl-CoA + Diphosphate (R01280, EC 6.2.1.3). Catalysed by long-chain-fatty-acid---CoA ligase: AL518_08415, AL518_15875.
- Ubiquinone + NADH + H+ => Ubiquinol + NAD+. Ubiquinone + NADH + H+ + 4 H+ <=> Ubiquinol + NAD+ + 4 H+ (R11945, EC 7.1.1.2). Catalysed by NADH-quinone oxidoreductase subunit A: AL518_11500; NADH-quinone oxidoreductase subunit B: AL518_11505; NADH-quinone oxidoreductase subunit E: AL518_11515; NADH-quinone oxidoreductase subunit F: AL518_11520; NADH-quinone oxidoreductase subunit G: AL518_11525; NADH-quinone oxidoreductase subunit H: AL518_11530; NADH-quinone oxidoreductase subunit I: AL518_11535; NADH-quinone oxidoreductase subunit J: AL518_11540; NADH-quinone oxidoreductase subunit K: AL518_11545; NADH-quinone oxidoreductase subunit L: AL518_11550; NADH-quinone oxidoreductase subunit M: AL518_11555; NADH-quinone oxidoreductase subunit N: AL518_11560; NADH-quinone oxidoreductase subunit C/D: AL518_11510.
- D-Ribose 5-phosphate <=> 5-Phospho-alpha-D-ribose 1-diphosphate. ATP + D-Ribose 5-phosphate <=> AMP + 5-Phospho-alpha-D-ribose 1-diphosphate (R01049, EC 2.7.6.1). Catalysed by ribose-phosphate pyrophosphokinase: AL518_16195.
- 2-Oxoadipate <=> Glutaryl-CoA. 2-Oxoadipate + CoA + NAD+ <=> Glutaryl-CoA + CO2 + NADH + H+ (R01933, EC 1.2.1.-). Catalysed by dihydrolipoyl dehydrogenase: AL518_04085, lpdA; 2-oxoglutarate dehydrogenase E2 component (dihydrolipoamide succinyltransferase): AL518_18810.
- Cadaverine <=> N-Hydroxycadaverine. Cadaverine + FADH2 + Oxygen <=> N-Hydroxycadaverine + FAD + H2O (R13598, EC 1.14.13.-). Catalysed by putrescine/cadaverine/1,3-diaminopropane N-hydroxylase: AL518_01585.
- Malonyl-[acyl-carrier protein] + Hexadecanoyl-[acp] <=> 3-Oxostearoyl-[acp]. Hexadecanoyl-[acp] + Malonyl-[acyl-carrier protein] <=> 3-Oxostearoyl-[acp] + Acyl-carrier protein + CO2 (R07762, EC 2.3.1.179, 2.3.1.41). Catalysed by 3-oxoacyl-[acyl-carrier-protein] synthase I: AL518_11240; 3-oxoacyl-[acyl-carrier-protein] synthase II: AL518_13150.
- 3-Oxostearoyl-[acp] <=> (3R)-3-Hydroxyoctadecanoyl-[acyl-carrier protein]. 3-Oxostearoyl-[acp] + NADPH + H+ <=> (3R)-3-Hydroxyoctadecanoyl-[acyl-carrier protein] + NADP+ (R07763, EC 1.1.1.100). Catalysed by 3-oxoacyl-[acyl-carrier protein] reductase: AL518_13140, AL518_14800.
- (3R)-3-Hydroxyoctadecanoyl-[acyl-carrier protein] <=> (2E)-Octadecenoyl-[acp]. (3R)-3-Hydroxyoctadecanoyl-[acyl-carrier protein] <=> (2E)-Octadecenoyl-[acp] + H2O (R07764, EC 2.3.1.-, 4.2.1.-). Catalysed by 3-hydroxyacyl-[acyl-carrier-protein] dehydratase: fabZ.
- (2E)-Octadecenoyl-[acp] <=> Octadecanoyl-[acyl-carrier protein]. (2E)-Octadecenoyl-[acp] + NADH + H+ <=> Octadecanoyl-[acyl-carrier protein] + NAD+ (R07765, EC 1.3.1.9). Catalysed by enoyl-[acyl-carrier protein] reductase I: fabI.
- Octanoic acid <=> [Lipoyl-carrier protein E2]-N6-octanoyl-L-lysine. ATP + Octanoic acid + Lipoyl-carrier protein E2 <=> [Lipoyl-carrier protein E2]-N6-octanoyl-L-lysine + AMP + Diphosphate (R12429, EC 6.3.1.20). Catalysed by lipoate---protein ligase: lplA (AL518_15170).
- Retinol <=> Retinal. Retinol + NAD+ <=> Retinal + NADH + H+ (R02124, EC 1.1.1.1). Catalysed by S-(hydroxymethyl)glutathione dehydrogenase / alcohol dehydrogenase: AL518_18140.
- CoA <=> Acyl-carrier protein. CoA + Apo-[acyl-carrier protein] <=> Adenosine 3',5'-bisphosphate + Acyl-carrier protein (R01625, EC 2.7.8.7). Catalysed by holo-[acyl-carrier protein] synthase: acpS (AL518_19695); enterobactin synthetase component D / holo-[acyl-carrier protein] synthase: AL518_02590.
- Acyl-carrier protein <=> Pantetheine 4'-phosphate. Acyl-carrier protein + H2O <=> Pantetheine 4'-phosphate + Apo-[acyl-carrier protein] (R01623, EC 3.1.4.14). Catalysed by acyl carrier protein phosphodiesterase: AL518_09875.
- Pantetheine 4'-phosphate <=> Dephospho-CoA. Dephospho-CoA + H2O <=> Pantetheine 4'-phosphate + AMP (R03036, EC 3.6.1.9). Catalysed by nucleoside triphosphate diphosphatase: AL518_19595.
- Butanoyl-CoA <=> Acetoacetyl-CoA. Butanoyl-CoA + Acetoacetate <=> Butanoic acid + Acetoacetyl-CoA (R01365, EC 2.8.3.9). Catalysed by acetate CoA/acetoacetate CoA-transferase alpha subunit: AL518_07070; acetate CoA/acetoacetate CoA-transferase beta subunit: AL518_07075.
- Acetoacetyl-CoA <=> Acetoacetate. Acetoacetyl-CoA + Acetate <=> Acetoacetate + Acetyl-CoA (R01359, EC 2.8.3.8). Catalysed by acetate CoA/acetoacetate CoA-transferase alpha subunit: AL518_07070; acetate CoA/acetoacetate CoA-transferase beta subunit: AL518_07075.
- Acetoacetyl-CoA <=> (S)-3-Hydroxybutanoyl-CoA. (S)-3-Hydroxybutanoyl-CoA + NADP+ <=> Acetoacetyl-CoA + NADPH + H+ (R01976, EC 1.1.1.157). Catalysed by 3-hydroxybutyryl-CoA dehydrogenase: AL518_19640.
- (S)-3-Hydroxybutanoyl-CoA <=> (R)-3-Hydroxybutanoyl-CoA (R03276, EC 5.1.2.3). Catalysed by 3-hydroxyacyl-CoA dehydrogenase / enoyl-CoA hydratase / 3-hydroxybutyryl-CoA epimerase: fadJ; 3-hydroxyacyl-CoA dehydrogenase / enoyl-CoA hydratase / 3-hydroxybutyryl-CoA epimerase / enoyl-CoA isomerase: AL518_03475.
- 3-Oxopropanoate <=> beta-Alanine. beta-Alanine + 2-Oxoglutarate <=> 3-Oxopropanoate + L-Glutamate (R00908, EC 2.6.1.19). Catalysed by 4-aminobutyrate aminotransferase / (S)-3-amino-2-methylpropionate transaminase / 5-aminovalerate transaminase: AL518_08045, gabT.
- Propanoyl-CoA <=> Propanoyl phosphate. Propanoyl-CoA + Orthophosphate <=> Propanoyl phosphate + CoA (R00921, EC 2.3.1.222, 2.3.1.8). Catalysed by phosphate acetyltransferase: AL518_11435; phosphate propanoyltransferase: AL518_16365.
- Propanoyl-CoA <=> 2-Methylacetoacetyl-CoA. Propanoyl-CoA + Acetyl-CoA <=> CoA + 2-Methylacetoacetyl-CoA (R00927, EC 2.3.1.16). Catalysed by acetyl-CoA acyltransferase: AL518_03480, fadI.
- 2,5-Dichloro-4-oxohex-2-enedioate <=> 2,5-Dichloro-carboxymethylenebut-2-en-4-olide. 2,5-Dichloro-carboxymethylenebut-2-en-4-olide + H2O <=> 2,5-Dichloro-4-oxohex-2-enedioate (R06835, EC 3.1.1.45). Catalysed by carboxymethylenebutenolidase: AL518_03565.
- Fumarate <=> L-Aspartate. L-Aspartate <=> Fumarate + Ammonia (R00490, EC 4.3.1.1). Catalysed by aspartate ammonia-lyase: aspA (AL518_02555).
- L-Glutamate <=> L-Glutamine. L-Glutamine + H2O <=> L-Glutamate + Ammonia (R00256, EC 3.5.1.2, 6.3.5.5). Catalysed by glutaminase: AL518_02805, AL518_05695; carbamoyl-phosphate synthase large subunit: carB; carbamoyl-phosphate synthase small subunit: AL518_08170.
- L-Glutamate <=> D-Glutamate (R00260, EC 5.1.1.3). Catalysed by glutamate racemase: AL518_04045.
- 2-Oxoglutarate <=> L-Glutamate. 2 L-Glutamate + NADP+ <=> L-Glutamine + 2-Oxoglutarate + NADPH + H+ (R00114, EC 1.4.1.13). Catalysed by glutamate synthase (NADPH) large chain: AL518_07765; glutamate synthase (NADPH) small chain: AL518_07760.
- L-Glutamate <=> (S)-1-Pyrroline-5-carboxylate. (S)-1-Pyrroline-5-carboxylate + NAD+ + 2 H2O <=> L-Glutamate + NADH + H+ (R00707, EC 1.2.1.88). Catalysed by RHH-type transcriptional regulator, proline utilization regulon repressor / proline dehydrogenase / delta 1-pyrroline-5-carboxylate dehydrogenase: putA.
- Glyoxylate <=> Glycolate. Glycolate + NADP+ <=> Glyoxylate + NADPH + H+ (R00465, EC 1.1.1.79). Catalysed by glyoxylate/hydroxypyruvate/2-ketogluconate reductase: AL518_04980, AL518_05355; glyoxylate/hydroxypyruvate reductase: AL518_16110.
- (4R)-4-Hydroxy-2-oxoglutarate <=> L-erythro-4-Hydroxyglutamate. L-erythro-4-Hydroxyglutamate + 2-Oxoglutarate <=> (4R)-4-Hydroxy-2-oxoglutarate + L-Glutamate (R05052, EC 2.6.1.1). Catalysed by aspartate aminotransferase: AL518_17275.
- L-erythro-4-Hydroxyglutamate <=> L-1-Pyrroline-3-hydroxy-5-carboxylate. L-1-Pyrroline-3-hydroxy-5-carboxylate + NAD+ + 2 H2O <=> L-erythro-4-Hydroxyglutamate + NADH + H+ (R04444, EC 1.2.1.88). Catalysed by RHH-type transcriptional regulator, proline utilization regulon repressor / proline dehydrogenase / delta 1-pyrroline-5-carboxylate dehydrogenase: putA.
- L-erythro-4-Hydroxyglutamate <=> L-1-Pyrroline-3-hydroxy-5-carboxylate. L-1-Pyrroline-3-hydroxy-5-carboxylate + NADP+ + 2 H2O <=> L-erythro-4-Hydroxyglutamate + NADPH + H+ (R04445, EC 1.2.1.88). Catalysed by RHH-type transcriptional regulator, proline utilization regulon repressor / proline dehydrogenase / delta 1-pyrroline-5-carboxylate dehydrogenase: putA.
- L-erythro-4-Hydroxyglutamate <=> L-4-Hydroxyglutamate semialdehyde. L-erythro-4-Hydroxyglutamate + NADH + H+ <=> L-4-Hydroxyglutamate semialdehyde + NAD+ + H2O (R05051, EC 1.2.1.88). Catalysed by RHH-type transcriptional regulator, proline utilization regulon repressor / proline dehydrogenase / delta 1-pyrroline-5-carboxylate dehydrogenase: putA.
- Pyridoxine <=> Pyridoxine phosphate. ATP + Pyridoxine <=> ADP + Pyridoxine phosphate (R01909, EC 2.7.1.35). Catalysed by pyridoxine kinase: AL518_14540.
- Glycine <=> L-2-Amino-3-oxobutanoic acid. Acetyl-CoA + Glycine <=> CoA + L-2-Amino-3-oxobutanoic acid (R00371, EC 2.3.1.29). Catalysed by glycine C-acetyltransferase: kbl (AL518_04305).
- Glycine <=> L-Threonine. L-Threonine <=> Glycine + Acetaldehyde (R00751, EC 4.1.2.48). Catalysed by threonine aldolase: AL518_17585.
- L-Threonine <=> L-2-Amino-3-oxobutanoic acid. L-Threonine + NAD+ <=> L-2-Amino-3-oxobutanoic acid + NADH + H+ (R01465, EC 1.1.1.103). Catalysed by threonine 3-dehydrogenase: AL518_04300.
- Ammonia <=> Hydroxylamine. Ammonia + NAD+ + H2O <=> Hydroxylamine + NADH + H+ (R00143, EC 1.7.99.1). Catalysed by hydroxylamine reductase: AL518_17570.
- Ammonia <=> Carbamoyl phosphate. ATP + Ammonia + HCO3- <=> ADP + Carbamoyl phosphate + H2O (R00150, EC 2.7.2.2). Catalysed by carbamate kinase: arcC (AL518_06600), AL518_07010.
- L-Aspartate <=> D-Aspartate (R00491, EC 5.1.1.13). Catalysed by aspartate racemase: AL518_11210.
- Pyruvate <=> (S)-Lactate. (S)-Lactate + 2 Ferricytochrome c <=> Pyruvate + 2 Ferrocytochrome c + 2 H+ (R00196, EC 1.1.2.3). Catalysed by L-lactate dehydrogenase (cytochrome): AL518_19320.
- Acetate <=> Acetyl adenylate. ATP + Acetate <=> Diphosphate + Acetyl adenylate (R00316, EC 6.2.1.1). Catalysed by acetyl-CoA synthetase: acs.
- Acetyl adenylate <=> Acetyl-CoA. Acetyl adenylate + CoA <=> AMP + Acetyl-CoA (R00236, EC 6.2.1.1). Catalysed by acetyl-CoA synthetase: acs.
- Acetaldehyde <=> Acetate. Acetaldehyde + NADP+ + H2O <=> Acetate + NADPH + H+ (R00711, EC 1.2.1.-). Catalysed by aldehyde dehydrogenase: AL518_06900.
- Methylphosphonate <=> alpha-D-Ribose 1-methylphosphonate 5-triphosphate. ATP + Methylphosphonate <=> alpha-D-Ribose 1-methylphosphonate 5-triphosphate + Adenine (R10185, EC 2.7.8.37). Catalysed by alpha-D-ribose 1-methylphosphonate 5-triphosphate synthase subunit PhnL: phnL (AL518_01860); alpha-D-ribose 1-methylphosphonate 5-triphosphate synthase subunit PhnI: AL518_01845; alpha-D-ribose 1-methylphosphonate 5-triphosphate synthase subunit PhnH: phnH (AL518_01840); alpha-D-ribose 1-methylphosphonate 5-triphosphate synthase subunit PhnG: phnG (AL518_01835).
- alpha-D-Ribose 1-methylphosphonate 5-triphosphate <=> alpha-D-Ribose 1-methylphosphonate 5-phosphate. alpha-D-Ribose 1-methylphosphonate 5-triphosphate + H2O <=> alpha-D-Ribose 1-methylphosphonate 5-phosphate + Diphosphate (R10186, EC 3.6.1.63). Catalysed by alpha-D-ribose 1-methylphosphonate 5-triphosphate diphosphatase: AL518_01865.
- alpha-D-Ribose 1-methylphosphonate 5-phosphate <=> alpha-D-Ribose 1,2-cyclic phosphate 5-phosphate. alpha-D-Ribose 1-methylphosphonate 5-phosphate + S-Adenosyl-L-methionine + Reduced acceptor <=> alpha-D-Ribose 1,2-cyclic phosphate 5-phosphate + Methane + L-Methionine + 5'-Deoxyadenosine + Acceptor (R10204, EC 4.7.1.1). Catalysed by alpha-D-ribose 1-methylphosphonate 5-phosphate C-P lyase: AL518_01850.
- alpha-D-Ribose 1,2-cyclic phosphate 5-phosphate <=> D-Ribose 1,5-bisphosphate. alpha-D-Ribose 1,2-cyclic phosphate 5-phosphate + H2O <=> D-Ribose 1,5-bisphosphate (R10205, EC 3.1.4.55). Catalysed by phosphoribosyl 1,2-cyclic phosphate phosphodiesterase: AL518_01880.
- D-Ribose 1,5-bisphosphate <=> 5-Phospho-alpha-D-ribose 1-diphosphate. D-Ribose 1,5-bisphosphate + ATP <=> 5-Phospho-alpha-D-ribose 1-diphosphate + ADP (R06836, EC 2.7.4.23). Catalysed by ribose 1,5-bisphosphokinase: AL518_01870.
- Acetyl phosphate <=> Acetate. Acetyl phosphate + H2O <=> Acetate + Orthophosphate (R00317, EC 3.6.1.7). Catalysed by acylphosphatase: AL518_17120.
- Pyruvate <=> Acetyl-CoA. Acetyl-CoA + Formate <=> CoA + Pyruvate (R00212, EC 2.3.1.54). Catalysed by formate C-acetyltransferase: pflB (AL518_05450), pflB (AL518_17435).
- Pyruvate <=> (R)-Lactate. (R)-Lactate + NAD+ <=> Pyruvate + NADH + H+ (R00704, EC 1.1.1.28). Catalysed by D-lactate dehydrogenase (quinone): AL518_10410; D-lactate dehydrogenase: AL518_14965.
- Pyruvate <=> L-Cysteine. L-Cysteine + H2O <=> Hydrogen sulfide + Pyruvate + Ammonia (R00782, EC 4.4.1.13). Catalysed by cysteine-S-conjugate beta-lyase: AL518_00175, AL518_14685, AL518_15920, AL518_16050.
- L-Cystine <=> Thiocysteine. L-Cystine + H2O <=> Pyruvate + Ammonia + Thiocysteine (R02408, EC 4.4.1.13). Catalysed by cysteine-S-conjugate beta-lyase: AL518_00175, AL518_14685, AL518_15920, AL518_16050.
- L-Cysteate <=> 3-Sulfopyruvate. L-Cysteate + 2-Oxoglutarate <=> 3-Sulfopyruvate + L-Glutamate (R02433, EC 2.6.1.1). Catalysed by aspartate aminotransferase: AL518_17275.
- D-Alanine <=> D-Alanyl-D-alanine. ATP + 2 D-Alanine <=> ADP + Orthophosphate + D-Alanyl-D-alanine (R01150, EC 6.3.2.4). Catalysed by D-alanine-D-alanine ligase: ddl (AL518_08495).
- Pyruvate <=> Mercaptopyruvate. Mercaptopyruvate + Thioredoxin <=> Hydrogen sulfide + Pyruvate + Thioredoxin disulfide (R03105, EC 2.8.1.2). Catalysed by thiosulfate/3-mercaptopyruvate sulfurtransferase: AL518_13770.
- L-Cysteine <=> D-Cysteine (R00903, EC 5.1.1.10). Catalysed by amino-acid racemase: AL518_18210.
- Pyruvate <=> Acetate. Pyruvate + Ubiquinone + H2O <=> Acetate + Ubiquinol + CO2 (R03145, EC 1.2.5.1). Catalysed by pyruvate dehydrogenase (quinone): AL518_17580.
- 3-Sulfinylpyruvate <=> 3-Sulfino-L-alanine. 3-Sulfino-L-alanine + 2-Oxoglutarate <=> 3-Sulfinylpyruvate + L-Glutamate (R02619, EC 2.6.1.1). Catalysed by aspartate aminotransferase: AL518_17275.
- L-Cysteine + [Enzyme]-cysteine <=> [Enzyme]-S-sulfanylcysteine. [Enzyme]-cysteine + L-Cysteine <=> [Enzyme]-S-sulfanylcysteine + L-Alanine (R07460, EC 2.8.1.7). Catalysed by cysteine desulfurase: AL518_00285.
- 3-Sulfino-L-alanine <=> Hypotaurine. 3-Sulfino-L-alanine <=> Hypotaurine + CO2 (R02466, EC 4.1.1.15). Catalysed by glutamate decarboxylase: AL518_05685.
- Taurine <=> L-Cysteate. L-Cysteate <=> Taurine + CO2 (R01682, EC 4.1.1.15). Catalysed by glutamate decarboxylase: AL518_05685.
- Pyruvate <=> (R)-Lactate. (R)-Lactate + Quinone <=> Pyruvate + Hydroquinone (R11591, EC 1.1.5.12). Catalysed by D-lactate dehydrogenase (quinone): AL518_10410.
- Mercaptopyruvate <=> L-Cysteine. L-Cysteine + 2-Oxoglutarate <=> Mercaptopyruvate + Glutamate (R00896, EC 2.6.1.1). Catalysed by aspartate aminotransferase: AL518_17275.
- Phosphoenolpyruvate <=> Pyruvate. Nucleoside triphosphate + Pyruvate <=> NDP + Phosphoenolpyruvate (R02320, EC 2.7.1.40). Catalysed by pyruvate kinase: AL518_13825, pyk.
- Oxaloacetate <=> L-Aspartate. L-Aspartate + H2O + Oxygen <=> Oxaloacetate + Ammonia + Hydrogen peroxide (R00357, EC 1.4.3.16). Catalysed by L-aspartate oxidase: AL518_19750.
- L-Threonine <=> L-Threonine O-3-phosphate. L-Threonine + ATP <=> L-Threonine O-3-phosphate + ADP (R06531, EC 2.7.1.177). Catalysed by L-threonine kinase: AL518_16430.
- L-Threonine O-3-phosphate <=> D-1-Aminopropan-2-ol O-phosphate. L-Threonine O-3-phosphate <=> D-1-Aminopropan-2-ol O-phosphate + CO2 (R06530, EC 4.1.1.81). Catalysed by threonine-phosphate decarboxylase: AL518_00020.
- 2-Oxoglutarate <=> Succinyl-CoA. 2-Oxoglutarate + CoA + NAD+ <=> Succinyl-CoA + CO2 + NADH + H+ (R08549, EC 1.2.1.105). Catalysed by 2-oxoglutarate dehydrogenase E1 component: AL518_18815; dihydrolipoyl dehydrogenase: AL518_04085, lpdA; 2-oxoglutarate dehydrogenase E2 component (dihydrolipoamide succinyltransferase): AL518_18810.
- D-Glutamate <=> D-Glutamine. D-Glutamine + H2O <=> D-Glutamate + Ammonia (R01579, EC 3.5.1.2). Catalysed by glutaminase: AL518_02805, AL518_05695.
- L-Glutamine <=> D-Glutamine (R00579, EC 5.1.1.10). Catalysed by amino-acid racemase: AL518_18210.
- Long-chain acyl-[acyl-carrier protein] <=> 5'-Methylthioadenosine. Acyl-[acyl-carrier protein] + S-Adenosyl-L-methionine <=> Acyl-carrier protein + 5'-Methylthioadenosine + N-Acyl-L-homoserine lactone (R08940, EC 2.3.1.184). Catalysed by acyl homoserine lactone synthase: AL518_17100.
- 5'-Methylthioadenosine <=> 5'-S-Methyl-5'-thioinosine. 5'-Methylthioadenosine + H2O <=> 5'-S-Methyl-5'-thioinosine + Ammonia (R09660, EC 3.5.4.31). Catalysed by 5-methylthioadenosine/S-adenosylhomocysteine deaminase: AL518_15030.
- Succinate semialdehyde <=> 2,4-Dihydroxyhept-2-enedioate. Succinate semialdehyde + Pyruvate <=> 2,4-Dihydroxyhept-2-enedioate (R01647, EC 4.1.2.52). Catalysed by 4-hydroxy-2-oxoheptanedioate aldolase: AL518_07490, hpaI (AL518_09710).
- 4-Hydroxybutanoic acid <=> Succinate semialdehyde. 4-Hydroxybutanoic acid + NAD+ <=> Succinate semialdehyde + NADH + H+ (R01644, EC 1.1.1.61). Catalysed by 4-hydroxybutyrate dehydrogenase / sulfolactaldehyde 3-reductase: AL518_02780.
- 2-Methylprop-2-enoyl-CoA <=> (S)-3-Hydroxyisobutyryl-CoA. 2-Methylprop-2-enoyl-CoA + H2O <=> (S)-3-Hydroxyisobutyryl-CoA (R04224, EC 4.2.1.17). Catalysed by enoyl-CoA hydratase: AL518_19630; 3-hydroxyacyl-CoA dehydrogenase / enoyl-CoA hydratase / 3-hydroxybutyryl-CoA epimerase: fadJ; 3-hydroxyacyl-CoA dehydrogenase / enoyl-CoA hydratase / 3-hydroxybutyryl-CoA epimerase / enoyl-CoA isomerase: AL518_03475.
- (S)-Methylmalonate semialdehyde <=> L-3-Aminoisobutanoate. L-3-Aminoisobutanoate + 2-Oxoglutarate <=> (S)-Methylmalonate semialdehyde + L-Glutamate (R04188, EC 2.6.1.22). Catalysed by 4-aminobutyrate aminotransferase / (S)-3-amino-2-methylpropionate transaminase / 5-aminovalerate transaminase: AL518_08045, gabT.
- (9Z,12Z,15Z)-Octadecatrienoic acid <=> Phosphatidylcholine. Phosphatidylcholine + H2O <=> 1-Acyl-sn-glycero-3-phosphocholine + (9Z,12Z,15Z)-Octadecatrienoic acid (R07859, EC 3.1.1.4). Catalysed by phospholipase A1/A2: AL518_03740.
- (9Z,12Z,15Z)-Octadecatrienoic acid <=> Phosphatidylcholine. Phosphatidylcholine + H2O <=> 2-Acyl-sn-glycero-3-phosphocholine + (9Z,12Z,15Z)-Octadecatrienoic acid (R07860, EC 3.1.1.32). Catalysed by phospholipase A1/A2: AL518_03740.
- D-Phenylalanine <=> Phenylpyruvate. D-Phenylalanine + H2O + Quinone <=> Phenylpyruvate + Ammonia + Hydroquinone (R01374, EC 1.4.5.1). Catalysed by D-amino-acid dehydrogenase: AL518_13380.
- 2-Phenylacetamide <=> Phenylacetic acid. 2-Phenylacetamide + H2O <=> Phenylacetic acid + Ammonia (R02540, EC 3.5.1.4). Catalysed by amidase: AL518_10260.
- Phenylacetic acid <=> Phenylacetaldehyde. Phenylacetaldehyde + NAD+ + H2O <=> Phenylacetic acid + NADH + H+ (R02536, EC 1.2.1.39). Catalysed by phenylacetaldehyde dehydrogenase: AL518_07335.
- L-Phenylalanine <=> N-Acetyl-L-phenylalanine. Acetyl-CoA + L-Phenylalanine <=> CoA + N-Acetyl-L-phenylalanine (R00693, EC 2.3.1.53). Catalysed by L-phenylalanine/L-methionine N-acetyltransferase: AL518_05805.
- L-Tyrosine + 3,4-Dihydroxy-L-phenylalanine <=> Dopaquinone. 3,4-Dihydroxy-L-phenylalanine + L-Tyrosine + Oxygen <=> Dopaquinone + 3,4-Dihydroxy-L-phenylalanine + H2O (R02078, EC 1.14.18.1). Catalysed by tyrosinase: AL518_13830.
- 4-Hydroxyphenylacetaldehyde <=> 4-Hydroxyphenylacetate. 4-Hydroxyphenylacetaldehyde + NAD+ + H2O <=> 4-Hydroxyphenylacetate + NADH + H+ (R02695, EC 1.2.1.39). Catalysed by phenylacetaldehyde dehydrogenase: AL518_07335.
- 4-Hydroxyphenylacetate <=> 3,4-Dihydroxyphenylacetate. 4-Hydroxyphenylacetate + Oxygen + NADH + H+ <=> 3,4-Dihydroxyphenylacetate + NAD+ + H2O (R02698, EC 1.14.14.9). Catalysed by 4-hydroxyphenylacetate 3-monooxygenase: hpaB (AL518_09695); flavin reductase (NADH): hpaC.
- Mandelonitrile <=> Prunasin. Prunasin + H2O <=> Mandelonitrile + D-Glucose (R02558, EC 3.2.1.21). Catalysed by beta-glucosidase: AL518_11605.
- Prunasin <=> Amygdalin. Prunasin + D-Glucose <=> Amygdalin + H2O (R02985, EC 3.2.1.21). Catalysed by beta-glucosidase: AL518_11605.
- Quercetin <=> Isoquercitrin. Isoquercitrin + H2O <=> Quercetin + beta-D-Glucose (R13065, EC 3.2.1.21). Catalysed by beta-glucosidase: AL518_11605.
- Itaconate <=> Itaconyl-CoA. ATP + Itaconate + CoA <=> ADP + Orthophosphate + Itaconyl-CoA (R02404, EC 6.2.1.5). Catalysed by succinyl-CoA synthetase alpha subunit: AL518_18800; succinyl-CoA synthetase beta subunit: AL518_18805.
- Glycerone phosphate <=> Methylglyoxal. Glycerone phosphate <=> Methylglyoxal + Orthophosphate (R01016, EC 4.2.3.3). Catalysed by methylglyoxal synthase: AL518_17145.
- D-Ribulose 5-phosphate <=> D-Ribulose. ATP + D-Ribulose <=> ADP + D-Ribulose 5-phosphate (R01526, EC 2.7.1.16). Catalysed by L-ribulokinase: AL518_14630.
- GTP <=> GMP. GTP + H2O <=> GMP + Diphosphate (R00426, EC 3.6.1.9). Catalysed by nucleoside triphosphate diphosphatase: AL518_19595.
- GTP <=> Guanosine 3'-diphosphate 5'-triphosphate. ATP + GTP <=> AMP + Guanosine 3'-diphosphate 5'-triphosphate (R00429, EC 2.7.6.5). Catalysed by GTP pyrophosphokinase: AL518_19680; GTP diphosphokinase / guanosine-3',5'-bis(diphosphate) 3'-diphosphatase: AL518_04465.
- Guanosine 3'-diphosphate 5'-triphosphate <=> Guanosine 3',5'-bis(diphosphate). Guanosine 3'-diphosphate 5'-triphosphate + H2O <=> Guanosine 3',5'-bis(diphosphate) + Orthophosphate (R03409, EC 3.6.1.11, 3.6.1.40). Catalysed by exopolyphosphatase / guanosine-5'-triphosphate,3'-diphosphate pyrophosphatase: AL518_03925, AL518_10725.
- Guanosine 3',5'-bis(diphosphate) <=> GDP. Guanosine 3',5'-bis(diphosphate) + H2O <=> GDP + Diphosphate (R00336, EC 3.1.7.2). Catalysed by GTP diphosphokinase / guanosine-3',5'-bis(diphosphate) 3'-diphosphatase: AL518_04465.
- GDP <=> GTP. GTP + Pyruvate <=> GDP + Phosphoenolpyruvate (R00430, EC 2.7.1.40). Catalysed by pyruvate kinase: AL518_13825, pyk.
- GTP <=> 3',5'-Cyclic GMP. GTP <=> 3',5'-Cyclic GMP + Diphosphate (R00434, EC 4.6.1.1). Catalysed by adenylate cyclase, class 1: AL518_03805; adenylate cyclase, class 2: AL518_05465.
- 3',5'-Cyclic GMP <=> GMP. 3',5'-Cyclic GMP + H2O <=> GMP (R01234, EC 3.1.4.17). Catalysed by 3',5'-cyclic-nucleotide phosphodiesterase: AL518_18890.
- GMP <=> Guanosine. ATP + Guanosine <=> ADP + GMP (R01228, EC 2.7.1.73). Catalysed by inosine kinase: AL518_10285.
- Guanine <=> GMP. GMP + Diphosphate <=> Guanine + 5-Phospho-alpha-D-ribose 1-diphosphate (R01229, EC 2.4.2.22, 2.4.2.8). Catalysed by hypoxanthine phosphoribosyltransferase: AL518_00460; xanthine phosphoribosyltransferase: AL518_09245.
- Xanthine <=> Xanthosine 5'-phosphate. Xanthosine 5'-phosphate + Diphosphate <=> Xanthine + 5-Phospho-alpha-D-ribose 1-diphosphate (R02142, EC 2.4.2.22, 2.4.2.8). Catalysed by hypoxanthine phosphoribosyltransferase: AL518_00460; xanthine phosphoribosyltransferase: AL518_09245.
- Xanthosine 5'-phosphate <=> Xanthosine. Xanthosine 5'-phosphate + H2O <=> Xanthosine + Orthophosphate (R02719, EC 3.1.3.5). Catalysed by 5'-nucleotidase: AL518_19020; 5'/3'-nucleotidase: AL518_00775; 5'-nucleotidase / UDP-sugar diphosphatase: ushA.
- Xanthosine <=> Xanthine. Xanthosine + Orthophosphate <=> Xanthine + alpha-D-Ribose 1-phosphate (R02297, EC 2.4.2.1). Catalysed by purine-nucleoside phosphorylase: AL518_18865; purine-nucleoside phosphorylase: deoD; purine/pyrimidine-nucleoside phosphorylase: AL518_10625.
- dGTP <=> dGMP. dGTP + H2O <=> dGMP + Diphosphate (R01855, EC 3.6.1.-). Catalysed by XTP/dITP diphosphohydrolase: rdgB (AL518_02405).
- dGTP <=> Deoxyguanosine. dGTP + H2O <=> Deoxyguanosine + Triphosphate (R01856, EC 3.1.5.1). Catalysed by dGTPase: AL518_00090.
- Deoxyguanosine <=> dGMP. dGMP + H2O <=> Deoxyguanosine + Orthophosphate (R01968, EC 3.1.3.5, 3.1.3.89). Catalysed by 5'-nucleotidase: AL518_19020; 5'/3'-nucleotidase: AL518_00775; 5'-deoxynucleotidase: AL518_11465; 5'-nucleotidase / UDP-sugar diphosphatase: ushA.
- Deoxyguanosine <=> Guanine. Deoxyguanosine + Orthophosphate <=> Guanine + 2-Deoxy-D-ribose 1-phosphate (R01969, EC 2.4.2.1). Catalysed by purine-nucleoside phosphorylase: AL518_18865; purine-nucleoside phosphorylase: deoD.
- GTP <=> dGTP. GTP + Formate <=> dGTP + CO2 + H2O (R11633, EC 1.1.98.6). Catalysed by ribonucleoside-triphosphate reductase (formate): AL518_01805.
- Dihydrofolate <=> Folate. Dihydrofolate + NAD+ <=> Folate + NADH + H+ (R02235, EC 1.5.1.3). Catalysed by dihydrofolate reductase: AL518_08205.
- Folate <=> Tetrahydrofolate. Tetrahydrofolate + 2 NAD+ <=> Folate + 2 NADH + 2 H+ (R00937, EC 1.5.1.3). Catalysed by dihydrofolate reductase: AL518_08205.
- Tetrahydrofolate <=> 10-Formyltetrahydrofolate. 10-Formyltetrahydrofolate + H2O <=> Formate + Tetrahydrofolate (R00944, EC 3.5.1.10). Catalysed by formyltetrahydrofolate deformylase: purU (AL518_13545).
- Folinic acid <=> 5,10-Methenyltetrahydrofolate. ATP + Folinic acid + H+ <=> ADP + Orthophosphate + 5,10-Methenyltetrahydrofolate (R02301, EC 6.3.3.2). Catalysed by 5-formyltetrahydrofolate cyclo-ligase: AL518_01220.
- Tetrahydrofolate <=> 10-Formyltetrahydrofolate. L-Methionyl-tRNA + 10-Formyltetrahydrofolate <=> Tetrahydrofolate + N-Formylmethionyl-tRNA (R03940, EC 2.1.2.9). Catalysed by methionyl-tRNA formyltransferase: AL518_06415.
- Tetrahydrofolate <=> 5,10-Methenyltetrahydrofolate. 5'-Phosphoribosylglycinamide + 5,10-Methenyltetrahydrofolate + H2O <=> 5'-Phosphoribosyl-N-formylglycinamide + Tetrahydrofolate (R04326, EC 2.1.2.2). Catalysed by phosphoribosylglycinamide formyltransferase 1: AL518_10420.
- Folate <=> Tetrahydrofolate. Tetrahydrofolate + 2 NADP+ <=> Folate + 2 NADPH + 2 H+ (R00940, EC 1.5.1.3). Catalysed by dihydrofolate reductase: AL518_08205.
- Dihydrofolate <=> Folate. Dihydrofolate + NADP+ <=> Folate + NADPH + H+ (R02236, EC 1.5.1.3). Catalysed by dihydrofolate reductase: AL518_08205.
